# Biotin metabolism - Hymenobacter sp. APR13
KEGG pathway hym00780
Organism: Hymenobacter sp. APR13 (Prokaryotes > Bacteria > Bacteroidota > Hymenobacter)
Genes are placed on KEGG's reference pathway by orthology. The organism may not use every step.
Class: Metabolism > Metabolism of cofactors and vitamins

Biotin biosynthesis, pimeloyl-ACP/CoA => biotin (module M00123, complete in this genome)
Step 1: Pimeloyl-[acyl-carrier protein] => 8-Amino-7-oxononanoate. Pimeloyl-[acyl-carrier protein] + L-Alanine <=> 8-Amino-7-oxononanoate + Acyl-carrier protein + CO2 (R10124, EC 2.3.1.47). Catalysed by 8-amino-7-oxononanoate synthase: N008_01360.
Step 2: New starting compound: Pimeloyl-CoA => 8-Amino-7-oxononanoate. Pimeloyl-CoA + L-Alanine <=> 8-Amino-7-oxononanoate + CoA + CO2 (R03210, EC 2.3.1.47). Catalysed by 8-amino-7-oxononanoate synthase: N008_01360.
Step 3: 8-Amino-7-oxononanoate => 7,8-Diaminononanoate. S-Adenosyl-L-methionine + 8-Amino-7-oxononanoate <=> S-Adenosyl-4-methylthio-2-oxobutanoate + 7,8-Diaminononanoate (R03231, EC 2.6.1.62). Catalysed by adenosylmethionine---8-amino-7-oxononanoate aminotransferase: N008_01375.
Step 4: 7,8-Diaminononanoate => Dethiobiotin. ATP + 7,8-Diaminononanoate + CO2 <=> ADP + Orthophosphate + Dethiobiotin (R03182, EC 6.3.3.3). Catalysed by dethiobiotin synthetase: N008_01370.
Step 5: Dethiobiotin => Biotin. Dethiobiotin + Sulfur donor + 2 S-Adenosyl-L-methionine + 2 e- + 2 H+ <=> Biotin + 2 L-Methionine + 2 5'-Deoxyadenosine (R01078, EC 2.8.1.6). Catalysed by biotin synthase: N008_01355.

Pimeloyl-ACP biosynthesis, BioC-BioH pathway, malonyl-ACP => pimeloyl-ACP (module M00572, partly present)
Step 1: Malonyl-[acyl-carrier protein] => Malonyl-[acp] methyl ester. Reaction R09543. No gene is listed for this step.
Step 2: Malonyl-[acp] methyl ester => 3-Ketoglutaryl-[acp] methyl ester. Malonyl-[acp] methyl ester + Malonyl-[acyl-carrier protein] <=> 3-Ketoglutaryl-[acp] methyl ester + CO2 + Acyl-carrier protein (R10115, EC 2.3.1.179). Catalysed by 3-oxoacyl-[acyl-carrier-protein] synthase II: N008_04270.
Step 3: 3-Ketoglutaryl-[acp] methyl ester => 3-Hydroxyglutaryl-[acp] methyl ester. 3-Ketoglutaryl-[acp] methyl ester + NADPH + H+ <=> 3-Hydroxyglutaryl-[acp] methyl ester + NADP+ (R10116, EC 1.1.1.100). Catalysed by 3-oxoacyl-[acyl-carrier protein] reductase: N008_02900, N008_07405.
Step 4: 3-Hydroxyglutaryl-[acp] methyl ester => Enoylglutaryl-[acp] methyl ester. Reaction R10117. No gene is listed for this step.
Step 5: Enoylglutaryl-[acp] methyl ester => Glutaryl-[acp] methyl ester. Enoylglutaryl-[acp] methyl ester + NADPH + H+ <=> Glutaryl-[acp] methyl ester + NADP+ (R10118, EC 1.3.1.10). Catalysed by enoyl-[acyl-carrier protein] reductase I: N008_03685.
Step 6: Glutaryl-[acp] methyl ester => 3-Ketopimeloyl-[acp] methyl ester. Glutaryl-[acp] methyl ester + Malonyl-[acyl-carrier protein] <=> 3-Ketopimeloyl-[acp] methyl ester + CO2 + Acyl-carrier protein (R10119, EC 2.3.1.179). Catalysed by 3-oxoacyl-[acyl-carrier-protein] synthase II: N008_04270.
Step 7: 3-Ketopimeloyl-[acp] methyl ester => 3-Hydroxypimeloyl-[acp] methyl ester. 3-Ketopimeloyl-[acp] methyl ester + NADPH + H+ <=> 3-Hydroxypimeloyl-[acp] methyl ester + NADP+ (R10120, EC 1.1.1.100). Catalysed by 3-oxoacyl-[acyl-carrier protein] reductase: N008_02900, N008_07405.
Step 8: 3-Hydroxypimeloyl-[acp] methyl ester => Enoylpimeloyl-[acp] methyl ester. Reaction R10121. No gene is listed for this step.
Step 9: Enoylpimeloyl-[acp] methyl ester => Pimeloyl-[acyl-carrier protein] methyl ester. Enoylpimeloyl-[acp] methyl ester + NADPH + H+ <=> Pimeloyl-[acyl-carrier protein] methyl ester + NADP+ (R10122, EC 1.3.1.10). Catalysed by enoyl-[acyl-carrier protein] reductase I: N008_03685.
Step 10: Pimeloyl-[acyl-carrier protein] methyl ester => Pimeloyl-[acyl-carrier protein]. Reaction R09725. No gene is listed for this step.

Further reactions
8-Amino-7-(carboxyamino)nonanoate => Dethiobiotin. 8-Amino-7-(carboxyamino)nonanoate + ATP <=> Dethiobiotin + ADP + Orthophosphate (R12934, EC 6.3.3.3). Catalysed by dethiobiotin synthetase: N008_01370.
Biotin => Biotinyl-5'-AMP. ATP + Biotin <=> Diphosphate + Biotinyl-5'-AMP (R01074, EC 6.3.4.15). Catalysed by BirA family transcriptional regulator, biotin operon repressor / biotin---[acetyl-CoA-carboxylase] ligase: N008_12280.
Biotinyl-5'-AMP => Holo-[carboxylase]. Biotinyl-5'-AMP + Apo-[carboxylase] <=> AMP + Holo-[carboxylase] (R05145, EC 6.3.4.15). Catalysed by BirA family transcriptional regulator, biotin operon repressor / biotin---[acetyl-CoA-carboxylase] ligase: N008_12280.

Modules complete in this genome
Biotin biosynthesis, pimeloyl-ACP/CoA => biotin (M00123)
